Alanine and Aspartate Metabolism in Bacillus subtilis subsp. subtilis str. 168
Subsystem of iBB1018 (extrevaro/e-merlin), a genome-scale metabolic model of Bacillus subtilis subsp. subtilis str. 168. It holds 5 reactions and 9 genes.
The model file names no subsystems; reactions are grouped by the subsystem or pathway that their identifiers have in BiGG, VMH, KEGG or MetaCyc, so a group may be only a fragment of its pathway.

- L-Alanine <=> D-Alanine in the cytosol. L-Alanine racemase (EC 5.1.1.1), encoded by alrA.
- 2-Oxoglutarate + L-Alanine <=> L-Glutamate + Pyruvate in the cytosol. L-alanine transaminase (EC 2.6.1.2), encoded by yugH.
- 2-Oxoglutarate + L-Aspartate <=> L-Glutamate + Oxaloacetate in the cytosol. L-Aspartate2-oxoglutarate aminotransferase (EC 2.6.1.1), encoded by aspB or bacF or yhdR.
- L-Aspartate + ATP + L-Glutamine + H2O => AMP + L-Asparagine + L-Glutamate + H + PPi in the cytosol. L-aspartateL-glutamine amido-ligase (AMP-forming) (EC 6.3.5.4), encoded by asnO or asnB or asnH.
- L-Aspartate => Fumarate + NH3 in the cytosol. L-Aspartate ammonia-lyase (EC 4.3.1.1), encoded by ansB.